Glyoxylate and dicarboxylate metabolism in an organism or community that the file does not name
Subsystem of universe_bacteria (cdanielmachado/carveme), a genome-scale metabolic model of an organism or community that the file does not name. It holds 8 reactions.
The model file names no subsystems; reactions are grouped by the subsystem or pathway that their identifiers have in BiGG, VMH, KEGG or MetaCyc, so a group may be only a fragment of its pathway.

- 4 Hydroxy 2 oxoglutarate ⇌ Glyoxylate + Pyruvate in the cytosol. 2-dehydro-3-deoxy-phosphogluconate aldolase (EC 4.1.3.16, 4.1.3.42), no gene assigned.
- Glyoxylate + H2O + NAD+ → 2 H+ + NADH + Oxalate in the cytosol. Glyoxylate oxidase, no gene assigned.
- Glyoxylate + H2O + O2 → Hydrogen peroxide + H+ + Oxalate in the cytosol. Glyoxylate dehydrogenase (EC 1.2.3.5), no gene assigned.
- Glyoxylate + L-Serine ⇌ Glycine + Hydroxypyruvate in the cytosol. Serine-glyoxilate aminotransferase (EC 2.6.1.45), no gene assigned.
- Glycine + H2O + O2 → Glyoxylate + Hydrogen peroxide + Ammonium in the cytosol. Glycine oxidase (EC 1.4.3.19, 1.4.3.3), no gene assigned.
- Glycolate + O2 → Glyoxylate + Hydrogen peroxide in the cytosol. Glycolate oxidase (EC 1.1.3.15), no gene assigned.
- (R)-3-Hydroxybutyryl-CoA ⇌ Crotonoyl-CoA + H2O in the cytosol. (3R)-3-Hydroxybutanoyl-CoA hydro-lyase (EC 4.2.1.55), no gene assigned.
- 2-Hydroxy-3-oxopropanoate + H+ + NADPH → (R)-Glycerate + NADP+ in the cytosol. Tartronate semialdehyde reductase (NADP), no gene assigned.